One subsystem of AGORA2 Escherichia coli KTE125, a genome-scale metabolic model of Escherichia coli KTE125, version 2.01: 12 reactions and 23 genes.

1. Alanyl Aminopeptidase (Cys-Gly), EC 3.4.11.1, 3.4.11.2, 3.4.11.23, 3.4.13.-, 3.4.13.18
   L-cysteinylglycine + H2O → L-cysteine + Glycine  (cytosol)
   Genes: (WP_001018194.1 or WIO_RS19165) or WIO_RS00715 or WIO_RS10570 or WIO_RS18715 or WIO_RS04850 or WIO_RS20365 or (WIO_RS09915 or WP_000133560.1) or (WIO_RS20365 or WIO_RS00345)

2. Gamma-Glutamylcysteine Synthetase, EC 6.3.2.2
   ATP + L-cysteine + L-glutamate → ADP + gamma-L-Glutamyl-L-cysteine + H+ + phosphate  (cytosol)
   Genes: WP_001587344.1 or WP_001586792.1 or WIO_RS09250

3. Glutathione Synthetase, EC 6.3.2.3
   ATP + gamma-L-Glutamyl-L-cysteine + Glycine → ADP + Reduced glutathione + H+ + phosphate  (cytosol)
   Genes: WP_000593273.1 or WIO_RS07890

4. Glutathione: 15-HPETE oxidoreductase
   15(S)-HPETE(1-) + 2 Reduced glutathione ⇌ Oxidized glutathione + H2O + (15S)-15-Hydroxy-5,8,11-cis-13-trans-eicosatetraenoate  (cytosol)
   Genes: WIO_RS14180 or WP_001154182.1

5. glutathione disulfide reductase, EC 1.8.1.7
   2 Reduced glutathione + NADP+ ⇌ Oxidized glutathione + H+ + NADPH  (cytosol)
   Genes: WIO_RS05025

6. Glutathione Peroxidase, EC 1.11.1.9
   2 Reduced glutathione + Hydrogen peroxide → Oxidized glutathione + 2 H2O  (cytosol)
   Genes: (WP_001154182.1 or WIO_RS14180) or (WP_001154182.1 or WIO_RS14180)

7. Glutathione:poly(4-glutamyl-cysteinyl)glycine 4-glutamylcysteinyltransferase
   (gamma-Glutamylcysteine)n-glycine + Reduced glutathione ⇌ [Glu(-Cys)]n+1-Gly + Glycine  (cytosol)
   Genes: WP_000595102.1

8. 5-Oxoproline Amidohydrolase (ATP-Hydrolysing) (Ir), EC 3.5.2.9
   5-oxoprolinate + ATP + 2 H2O → ADP + L-glutamate + H+ + phosphate  (cytosol)
   Genes: WIO_RS07935 or WP_000105566.1

9. (5-Glutamyl)-peptide:amino-acid 5-glutamyltransferase, EC 2.3.2.2
   L-3-Cyanoalanine + L-glutamate + H+ ⇌ gamma-Glutamyl-beta-cyanoalanine + H2O  (cytosol)
   Genes: WIO_RS05345

10. (5-Glutamyl)-peptide:amino-acid 5-glutamyltransferase, EC 2.3.2.2
   L-3-Cyanoalanine + L-glutamate + 2 H+ → gamma-Glutamyl-3-aminopropiononitrile + CO2 + H2O  (cytosol)
   Genes: WIO_RS05345

11. Gamma-glutamyltransferase, EC 2.3.2.2
   L-cysteinylglycine + L-glutamate → Reduced glutathione + H2O  (cytosol)
   Genes: WIO_RS05345

12. trypanothione:hydroperoxide oxidoreductase
   N1,N8-Bis(glutathionyl)spermidine + Hydroperoxide ⇌ H2O + ROH + Trypanothione disulfide  (cytosol)
   Genes: WP_001068682.1

Subsystem: Glutathione metabolism